Cardiolipin Biosynthesis CL(13:0/i-16:0/i-17:0/i-18:0) (SMP0198179)

Organism: Homo sapiens
Category: Metabolite Pathway / Metabolic

Description
Cardiolipin (CL) is an important component of the inner mitochondrial membrane where it constitutes about 20% of the total lipid composition. It is essential for the optimal function of numerous enzymes that are involved in mitochondrial energy metabolism (Wikipedia). Cardiolipin biosynthesis occurs mainly in the mitochondria, but there also exists an alternative synthesis route for CDP-diacylglycerol that takes place in the endoplasmic reticulum. This second route may supplement this pathway. All membrane-localized enzymes are coloured dark green in the image. First, dihydroxyacetone phosphate (or glycerone phosphate) from glycolysis is used by the cytosolic enzyme glycerol-3-phosphate dehydrogenase [NAD(+)] to synthesize sn-glycerol 3-phosphate. Second, the mitochondrial outer membrane enzyme glycerol-3-phosphate acyltransferase esterifies an acyl-group to the sn-1 position of sn-glycerol 3-phosphate to form 1-acyl-sn-glycerol 3-phosphate (lysophosphatidic acid or LPA). Third, the enzyme 1-acyl-sn-glycerol-3-phosphate acyltransferase converts LPA into phosphatidic acid (PA or 1,2-diacyl-sn-glycerol 3-phosphate) by esterifying an acyl-group to the sn-2 position of the glycerol backbone. PA is then transferred to the inner mitochondrial membrane to continue cardiolipin synthesis. Fourth, magnesium-dependent phosphatidate cytidylyltransferase catalyzes the conversion of PA into CDP-diacylglycerol. Fifth, CDP-diacylglycerol--glycerol-3-phosphate 3-phosphatidyltransferase synthesizes phosphatidylglycerophosphate (PGP). Sixth, phosphatidylglycerophosphatase and protein-tyrosine phosphatase dephosphorylates PGP to form phosphatidylglycerol (PG). Last, cardiolipin synthase catalyzes the synthesis of cardiolipin by transferring a phosphatidyl group from a second CDP-diacylglycerol to PG. It requires a divalent metal cation cofactor.

Proteins
Glycerol-3-phosphate dehydrogenase [NAD(+)], cytoplasmic (GPD1, P21695); 1-Acyl-sn-glycerol-3-phosphate acyltransferase epsilon (AGPAT5, Q9NUQ2); Phosphatidate cytidylyltransferase 2 (CDS2, O95674); CDP-diacylglycerol--glycerol-3-phosphate 3-phosphatidyltransferase, mitochondrial (PGS1, Q32NB8); Phosphatidylglycerophosphatase and protein-tyrosine phosphatase 1 (PTPMT1, Q8WUK0); Cardiolipin synthase (CRLS1, Q9UJA2); Glycerol-3-phosphate acyltransferase

Genes in the diagram
GPAM

Metabolites
CDP-DG(i-17:0/i-18:0); Coenzyme A; Cytidine monophosphate; Cytidine triphosphate; Dihydroxyacetone phosphate; Glycerol 3-phosphate; Hydrogen Ion; Isohexadecanoyl-CoA; NAD; NADH; PG(16:0/16:0); Phosphate; Pyrophosphate; Tridecanoyl-CoA; Water

Reactions among these elements
1. Dihydroxyacetone phosphate + NADH => Glycerol 3-phosphate + NAD; catalysed by Glycerol-3-phosphate dehydrogenase [NAD(+)], cytoplasmic (GPD1)

References
PMID 16678169, PMID 21173190, PMID 22409430, PMID 16460752, PMID 24549054, PMID 7772607, PMID 14702039, PMID 17974005